Transport, extracellular in Abiotrophia defectiva ATCC 49176
Subsystem of AGORA 1.03 Abiotrophia defectiva ATCC 49176, a genome-scale metabolic model of Abiotrophia defectiva ATCC 49176. It holds 119 reactions and 94 genes.

- acetaldehyde [extracellular space] ⇌ acetaldehyde [cytosol]. Acetaldehyde Reversible Transport, no gene assigned.
- acetate [extracellular space] + proton [extracellular space] ⇌ acetate [cytosol] + proton [cytosol]. Acetate Reversible Transport via Proton Symport, no gene assigned.
- Adenosylcobalamin [extracellular space] + ATP [cytosol] + Water [cytosol] → Adenosylcobalamin [cytosol] + ADP [cytosol] + proton [cytosol] + hydrogenphosphate [cytosol]. Adenosylcobalamin transport via ABC system, encoded by (592010.4.peg.2387 or 592010.4.peg.742 or 592010.4.peg.162) and (592010.4.peg.741 or 592010.4.peg.2388) and (592010.4.peg.2386 or 592010.4.peg.743).
- L-alanyl-L-aspartate [extracellular space] + ATP [cytosol] + Water [cytosol] → ADP [cytosol] + L-alanyl-L-aspartate [cytosol] + proton [cytosol] + hydrogenphosphate [cytosol]. L-alanyl-L-aspartate transport via ABC system, encoded by 592010.4.peg.2830 or (592010.4.peg.978 or 592010.4.peg.2194 or 592010.4.peg.2834 or 592010.4.peg.2833 or 592010.4.peg.2264) or 592010.4.peg.2829 or 592010.4.peg.2831.
- L-alanyl-L-glutamine [extracellular space] + ATP [cytosol] + Water [cytosol] → ADP [cytosol] + L-alanyl-L-glutamine [cytosol] + proton [cytosol] + hydrogenphosphate [cytosol]. L-alanyl-L-glutamine transport via ABC system, encoded by 592010.4.peg.2830 or (592010.4.peg.978 or 592010.4.peg.2194 or 592010.4.peg.2834 or 592010.4.peg.2833 or 592010.4.peg.2264) or 592010.4.peg.2829 or 592010.4.peg.2831.
- L-alanyl-L-glutamate [extracellular space] + ATP [cytosol] + Water [cytosol] → ADP [cytosol] + L-alanyl-L-glutamate [cytosol] + proton [cytosol] + hydrogenphosphate [cytosol]. L-alanyl-L-glutamate transport via ABC system, encoded by 592010.4.peg.2830 or (592010.4.peg.978 or 592010.4.peg.2194 or 592010.4.peg.2834 or 592010.4.peg.2833 or 592010.4.peg.2264) or 592010.4.peg.2829 or 592010.4.peg.2831.
- L-alanylglycine [extracellular space] + ATP [cytosol] + Water [cytosol] → ADP [cytosol] + L-alanylglycine [cytosol] + proton [cytosol] + hydrogenphosphate [cytosol]. L-alanylglycine transport via ABC system, encoded by 592010.4.peg.2830 or (592010.4.peg.978 or 592010.4.peg.2194 or 592010.4.peg.2834 or 592010.4.peg.2833 or 592010.4.peg.2264) or 592010.4.peg.2829 or 592010.4.peg.2831.
- L-alanyl-L-histidine [extracellular space] + ATP [cytosol] + Water [cytosol] → ADP [cytosol] + L-alanyl-L-histidine [cytosol] + proton [cytosol] + hydrogenphosphate [cytosol]. L-alanyl-L-histidine transport via ABC system, encoded by 592010.4.peg.2830 or (592010.4.peg.978 or 592010.4.peg.2194 or 592010.4.peg.2834 or 592010.4.peg.2833 or 592010.4.peg.2264) or 592010.4.peg.2829 or 592010.4.peg.2831.
- L-alanyl-L-leucine [extracellular space] + ATP [cytosol] + Water [cytosol] → ADP [cytosol] + L-alanyl-L-leucine [cytosol] + proton [cytosol] + hydrogenphosphate [cytosol]. L-alanyl-L-leucine transport via ABC system, encoded by 592010.4.peg.2830 or (592010.4.peg.978 or 592010.4.peg.2194 or 592010.4.peg.2834 or 592010.4.peg.2833 or 592010.4.peg.2264) or 592010.4.peg.2829 or 592010.4.peg.2831.
- L-alanyl-L-threonine [extracellular space] + ATP [cytosol] + Water [cytosol] → ADP [cytosol] + L-alanyl-L-threonine [cytosol] + proton [cytosol] + hydrogenphosphate [cytosol]. L-alanyl-L-threonine transport via ABC system, encoded by 592010.4.peg.2830 or (592010.4.peg.978 or 592010.4.peg.2194 or 592010.4.peg.2834 or 592010.4.peg.2833 or 592010.4.peg.2264) or 592010.4.peg.2829 or 592010.4.peg.2831.
- L-alanine [extracellular space] + proton [extracellular space] ⇌ L-alanine [cytosol] + proton [cytosol]. L-Alanine Reversible Transport via Proton Symport, no gene assigned.
- L-arabinose [extracellular space] + ATP [cytosol] + Water [cytosol] → ADP [cytosol] + L-arabinose [cytosol] + proton [cytosol] + hydrogenphosphate [cytosol]. L-arabinose transport via ABC system (EC 3.6.3.17), encoded by 592010.4.peg.2882 or ((592010.4.peg.2172 or 592010.4.peg.2844 or 592010.4.peg.2322 or 592010.4.peg.2260 or 592010.4.peg.2687) and (592010.4.peg.2323 or 592010.4.peg.2171) and (592010.4.peg.2890 or 592010.4.peg.2686 or 592010.4.peg.2324 or 592010.4.peg.2170)).
- L-argininium(1+) [extracellular space] + proton [extracellular space] → L-argininium(1+) [cytosol] + proton [cytosol]. L arginine transport in via proton symport, no gene assigned.
- L-argininium(1+) [extracellular space] + Ornithine [cytosol] ⇌ L-argininium(1+) [cytosol] + Ornithine [extracellular space]. Y+Lat2 Utilized Transport, encoded by 592010.4.peg.2340.
- Arsenobetaine [extracellular space] + proton [extracellular space] ⇌ Arsenobetaine [cytosol] + proton [cytosol]. arsenobetaine transport in via proton symport, encoded by 592010.4.peg.2752.
- L-asparagine [extracellular space] + proton [extracellular space] ⇌ L-asparagine [cytosol] + proton [cytosol]. L-asparagine reversible transport via proton symport, no gene assigned.
- arsenite [extracellular space] ⇌ arsenite [cytosol]. arsenite transport via diffusion, encoded by 592010.4.peg.1567.
- arsenate [extracellular space] ⇌ arsenate [cytosol]. Arsenate transport via permease, encoded by 592010.4.peg.1567.
- L-aspartate(1-) [extracellular space] + proton [extracellular space] ⇌ L-aspartate(1-) [cytosol] + proton [cytosol]. L-aspartate reversible transport via proton symport, no gene assigned.
- ATP [cytosol] + Biotin [extracellular space] + Water [cytosol] → ADP [cytosol] + Biotin [cytosol] + proton [cytosol] + hydrogenphosphate [cytosol]. Biotin transport via ABC system, encoded by 592010.4.peg.1819.
- calcium(2+) [extracellular space] + proton [cytosol] → calcium(2+) [cytosol] + proton [extracellular space]. Calcium transport via proton antiport, irreversible, no gene assigned.
- ATP [cytosol] + Cob(I)alamin [extracellular space] + Water [cytosol] → ADP [cytosol] + Cob(I)alamin [cytosol] + proton [cytosol] + hydrogenphosphate [cytosol]. Cob(1)alamin transport via ABC system (EC 3.6.3.33), encoded by (592010.4.peg.2387 or 592010.4.peg.742 or 592010.4.peg.162) and (592010.4.peg.741 or 592010.4.peg.2388) and unknown gene and (592010.4.peg.2386 or 592010.4.peg.743).
- ATP [cytosol] + Cob(II)alamin [extracellular space] + Water [cytosol] → ADP [cytosol] + Cob(II)alamin [cytosol] + proton [cytosol] + hydrogenphosphate [cytosol]. Cob(II)alamin transport via ABC system, encoded by (592010.4.peg.2387 or 592010.4.peg.742 or 592010.4.peg.162) and (592010.4.peg.741 or 592010.4.peg.2388) and (592010.4.peg.2386 or 592010.4.peg.743).
- ATP [cytosol] + Cadmium [cytosol] + Water [cytosol] → ADP [cytosol] + Cadmium [extracellular space] + proton [cytosol] + hydrogenphosphate [cytosol]. cadmium transport out via ABC system (EC 3.6.3.3, 3.6.3.46), encoded by 592010.4.peg.856 or 592010.4.peg.2330 or 592010.4.peg.727.
- ATP [cytosol] + L-cysteinylglycine [extracellular space] + Water [cytosol] → ADP [cytosol] + L-cysteinylglycine [cytosol] + proton [cytosol] + hydrogenphosphate [cytosol]. L-cysteinylglycine transport via ABC system, encoded by 592010.4.peg.2830 or (592010.4.peg.978 or 592010.4.peg.2194 or 592010.4.peg.2834 or 592010.4.peg.2833 or 592010.4.peg.2264) or 592010.4.peg.2829 or 592010.4.peg.2831.
- carbon dioxide [extracellular space] ⇌ carbon dioxide [cytosol]. CO2 Transporter via Diffusion, no gene assigned.
- Co2+ [cytosol] ⇌ Co2+ [extracellular space]. cobalt transport in/out via permease (no H+), encoded by 592010.4.peg.815.
- L-cysteine [extracellular space] + proton [extracellular space] ⇌ L-cysteine [cytosol] + proton [cytosol]. L-cysteine reversible transport via proton symport, no gene assigned.
- ATP [cytosol] + Dextrin [extracellular space] + Water [cytosol] → ADP [cytosol] + Dextrin [cytosol] + proton [cytosol] + hydrogenphosphate [cytosol]. Dextrin uptake via ABC transporter, no gene assigned.
- ATP [cytosol] + 2-deoxy-D-ribose [extracellular space] + Water [cytosol] → ADP [cytosol] + 2-deoxy-D-ribose [cytosol] + proton [cytosol] + hydrogenphosphate [cytosol]. Deoxyribose transport via ABC system, encoded by unknown gene and (592010.4.peg.1237 or 592010.4.peg.2335 or 592010.4.peg.2233 or 592010.4.peg.2336 or 592010.4.peg.2481) and (592010.4.peg.2232 or 592010.4.peg.2480 or 592010.4.peg.2334 or 592010.4.peg.1086 or 592010.4.peg.1239 or 592010.4.peg.3021) and unknown gene.
- proton [extracellular space] + (R)-lactate [extracellular space] ⇌ proton [cytosol] + (R)-lactate [cytosol]. D-Lactate Transport via Proton Symport, no gene assigned.
- ethanol [extracellular space] ⇌ ethanol [cytosol]. Ethanol Reversible Transport, no gene assigned.
- ATP [cytosol] + Fe2+ [extracellular space] + Water [cytosol] → ADP [cytosol] + Fe2+ [cytosol] + proton [cytosol] + hydrogenphosphate [cytosol]. iron (II) transport via ABC system, no gene assigned.
- ATP [cytosol] + Fe3+ [extracellular space] + Water [cytosol] → ADP [cytosol] + Fe3+ [cytosol] + proton [cytosol] + hydrogenphosphate [cytosol]. iron (III) transport via ABC system (EC 3.6.3.30), no gene assigned.
- ATP [cytosol] + 2 Citrate [extracellular space] + Fe3+ [extracellular space] + Water [cytosol] → ADP [cytosol] + 2 Citrate [cytosol] + Fe3+ [cytosol] + proton [cytosol] + hydrogenphosphate [cytosol]. iron (III) dicitrate transport via ABC system, encoded by 592010.4.peg.163.
- Folate [extracellular space] + proton [extracellular space] ⇌ Folate [cytosol] + proton [cytosol]. Folate transport via proton simport, no gene assigned.
- Formate [extracellular space] + proton [extracellular space] ⇌ Formate [cytosol] + proton [cytosol]. formate transport in via proton symport, no gene assigned.
- ATP [cytosol] + D-Galactose [extracellular space] + Water [cytosol] → ADP [cytosol] + D-Galactose [cytosol] + proton [cytosol] + hydrogenphosphate [cytosol]. D-galactose transport via ABC system (EC 3.6.3.17), encoded by 592010.4.peg.1914 and 592010.4.peg.1916 and 592010.4.peg.1913.
- ATP [cytosol] + D-glucose [extracellular space] + Water [cytosol] → ADP [cytosol] + D-glucose [cytosol] + proton [cytosol] + hydrogenphosphate [cytosol]. D-glucose transport via ABC system (EC 3.6.3.17), encoded by 592010.4.peg.2882 or ((592010.4.peg.2172 or 592010.4.peg.2844 or 592010.4.peg.2322 or 592010.4.peg.2260 or 592010.4.peg.2687) and (592010.4.peg.2323 or 592010.4.peg.2171) and (592010.4.peg.2890 or 592010.4.peg.2686 or 592010.4.peg.2324 or 592010.4.peg.2170)).
- L-glutamine [extracellular space] + proton [extracellular space] ⇌ L-glutamine [cytosol] + proton [cytosol]. L-glutamine reversible transport via proton symport, no gene assigned.
- 4-Aminobutanoate [cytosol] + L-glutamate(1-) [extracellular space] ⇌ 4-Aminobutanoate [extracellular space] + L-glutamate(1-) [cytosol]. 4-aminobutyrate/glutamate antiport, encoded by 592010.4.peg.2856.
- ATP [cytosol] + Glycyl-L-asparagine [extracellular space] + Water [cytosol] → ADP [cytosol] + Glycyl-L-asparagine [cytosol] + proton [cytosol] + hydrogenphosphate [cytosol]. Glycyl-L-asparagine transport via ABC system, encoded by 592010.4.peg.2830 or (592010.4.peg.978 or 592010.4.peg.2194 or 592010.4.peg.2834 or 592010.4.peg.2833 or 592010.4.peg.2264) or 592010.4.peg.2829 or 592010.4.peg.2831.
- ATP [cytosol] + Glycyl-L-aspartate [extracellular space] + Water [cytosol] → ADP [cytosol] + Glycyl-L-aspartate [cytosol] + proton [cytosol] + hydrogenphosphate [cytosol]. Glycyl-L-aspartate transport via ABC system, encoded by 592010.4.peg.2830 or (592010.4.peg.978 or 592010.4.peg.2194 or 592010.4.peg.2834 or 592010.4.peg.2833 or 592010.4.peg.2264) or 592010.4.peg.2829 or 592010.4.peg.2831.
- ATP [cytosol] + glycine betaine [extracellular space] + Water [cytosol] → ADP [cytosol] + glycine betaine [cytosol] + proton [cytosol] + hydrogenphosphate [cytosol]. Glycine betaine transport via ABC system, encoded by 592010.4.peg.1901.
- glycine betaine [extracellular space] + proton [extracellular space] ⇌ glycine betaine [cytosol] + proton [cytosol]. Glycine betaine transport via proton symport, reversible, encoded by 592010.4.peg.2752.
- ATP [cytosol] + Glycerol 3-phosphate [extracellular space] + Water [cytosol] → ADP [cytosol] + Glycerol 3-phosphate [cytosol] + proton [cytosol] + hydrogenphosphate [cytosol]. sn-Glycerol 3-phosphate transport via ABC system (EC 3.6.3.20), encoded by 592010.4.peg.1832 or 592010.4.peg.2791 or 592010.4.peg.2031.
- ATP [cytosol] + Gly-Cys [extracellular space] + Water [cytosol] → ADP [cytosol] + Gly-Cys [cytosol] + proton [cytosol] + hydrogenphosphate [cytosol]. Gly-Cys ABC transporter, encoded by 592010.4.peg.2830 or (592010.4.peg.978 or 592010.4.peg.2194 or 592010.4.peg.2834 or 592010.4.peg.2833 or 592010.4.peg.2264) or 592010.4.peg.2829 or 592010.4.peg.2831.
- ATP [cytosol] + Glycyl-L-glutamine [extracellular space] + Water [cytosol] → ADP [cytosol] + Glycyl-L-glutamine [cytosol] + proton [cytosol] + hydrogenphosphate [cytosol]. Glycyl-L-glutamine transport via ABC system, encoded by 592010.4.peg.2830 or (592010.4.peg.978 or 592010.4.peg.2194 or 592010.4.peg.2834 or 592010.4.peg.2833 or 592010.4.peg.2264) or 592010.4.peg.2829 or 592010.4.peg.2831.
- ATP [cytosol] + Glycyl-L-glutamate [extracellular space] + Water [cytosol] → ADP [cytosol] + Glycyl-L-glutamate [cytosol] + proton [cytosol] + hydrogenphosphate [cytosol]. Glycyl-L-glutamate transport via ABC system, encoded by 592010.4.peg.2830 or (592010.4.peg.978 or 592010.4.peg.2194 or 592010.4.peg.2834 or 592010.4.peg.2833 or 592010.4.peg.2264) or 592010.4.peg.2829 or 592010.4.peg.2831.
- Glycylleucine [extracellular space] + proton [extracellular space] → Glycylleucine [cytosol] + proton [cytosol]. Transport of Glycylleucine by the Apical Pept1 Amino Acid Transporters, encoded by 592010.4.peg.2830 or (592010.4.peg.978 or 592010.4.peg.2194 or 592010.4.peg.2834 or 592010.4.peg.2833 or 592010.4.peg.2264) or 592010.4.peg.2829 or 592010.4.peg.2831.
- ATP [cytosol] + Glycyl-L-methionine [extracellular space] + Water [cytosol] → ADP [cytosol] + Glycyl-L-methionine [cytosol] + proton [cytosol] + hydrogenphosphate [cytosol]. Glycyl-L-methionine transport via ABC system, encoded by 592010.4.peg.2830 or (592010.4.peg.978 or 592010.4.peg.2194 or 592010.4.peg.2834 or 592010.4.peg.2833 or 592010.4.peg.2264) or 592010.4.peg.2829 or 592010.4.peg.2831.
- ATP [cytosol] + Glycylphenylalanine [extracellular space] + Water [cytosol] → ADP [cytosol] + Glycylphenylalanine [cytosol] + proton [cytosol] + hydrogenphosphate [cytosol]. Glycyl-L-phenylalanine transport via ABC system, encoded by 592010.4.peg.2830 or (592010.4.peg.978 or 592010.4.peg.2194 or 592010.4.peg.2834 or 592010.4.peg.2833 or 592010.4.peg.2264) or 592010.4.peg.2829 or 592010.4.peg.2831.
- ATP [cytosol] + Glycylproline [extracellular space] + Water [cytosol] → ADP [cytosol] + Glycylproline [cytosol] + proton [cytosol] + hydrogenphosphate [cytosol]. Glycyl-L-proline transport via ABC system, encoded by 592010.4.peg.2830 or (592010.4.peg.978 or 592010.4.peg.2194 or 592010.4.peg.2834 or 592010.4.peg.2833 or 592010.4.peg.2264) or 592010.4.peg.2829 or 592010.4.peg.2831.
- ATP [cytosol] + Glycyl-L-tyrosine [extracellular space] + Water [cytosol] → ADP [cytosol] + Glycyl-L-tyrosine [cytosol] + proton [cytosol] + hydrogenphosphate [cytosol]. Glycyl-L-tyrosine transport via ABC system, encoded by 592010.4.peg.2830 or (592010.4.peg.978 or 592010.4.peg.2194 or 592010.4.peg.2834 or 592010.4.peg.2833 or 592010.4.peg.2264) or 592010.4.peg.2829 or 592010.4.peg.2831.
- Glycine [extracellular space] + proton [extracellular space] ⇌ Glycine [cytosol] + proton [cytosol]. Glycine Reversible Transport via Proton Symport, no gene assigned.
- Glycine [extracellular space] + Sodium [extracellular space] ⇌ Glycine [cytosol] + Sodium [cytosol]. glycine reversible transport via sodium symport, encoded by 592010.4.peg.2743.
- Water [extracellular space] ⇌ Water [cytosol]. H2O Transport via Diffusion, no gene assigned.
- ATP [cytosol] + Water [cytosol] + Protoheme [extracellular space] → ADP [cytosol] + proton [cytosol] + Protoheme [cytosol] + hydrogenphosphate [cytosol]. Heme transport via ABC system (EC 3.6.3.41), no gene assigned.
- ATP [cytosol] + Water [cytosol] + Hg2+ [cytosol] → ADP [cytosol] + proton [cytosol] + Hg2+ [extracellular space] + hydrogenphosphate [cytosol]. Mercury (Hg+2) ABC transporter, encoded by 592010.4.peg.856 or 592010.4.peg.2330 or 592010.4.peg.727.
- proton [extracellular space] + L-histidine [extracellular space] ⇌ proton [cytosol] + L-histidine [cytosol]. L-histidine reversible transport via proton symport, no gene assigned.
- Hypoxanthine [extracellular space] ⇌ Hypoxanthine [cytosol]. Hypoxanthine Transport, encoded by 592010.4.peg.709.
- ATP [cytosol] + Water [cytosol] + L-isoleucine [extracellular space] → ADP [cytosol] + proton [cytosol] + L-isoleucine [cytosol] + hydrogenphosphate [cytosol]. L-isoleucine transport via ABC system, encoded by 592010.4.peg.1974 or 592010.4.peg.1972 or 592010.4.peg.1970 or 592010.4.peg.1971 or 592010.4.peg.1973.
- proton [extracellular space] + L-isoleucine [extracellular space] ⇌ proton [cytosol] + L-isoleucine [cytosol]. L-isoleucine reversible transport via proton symport, encoded by 592010.4.peg.3084.
- proton [extracellular space] + potassium [cytosol] ⇌ proton [cytosol] + potassium [extracellular space]. potassium proton antiporter, encoded by 592010.4.peg.126 or 592010.4.peg.125.
- ATP [cytosol] + Water [cytosol] + Lactose [extracellular space] → ADP [cytosol] + proton [cytosol] + Lactose [cytosol] + hydrogenphosphate [cytosol]. lactose transport via ABC system (import), encoded by unknown gene and (592010.4.peg.2029 or 592010.4.peg.1668 or 592010.4.peg.1675) and unknown gene.
- ATP [cytosol] + Water [cytosol] + L-leucine [extracellular space] → ADP [cytosol] + proton [cytosol] + L-leucine [cytosol] + hydrogenphosphate [cytosol]. L-leucine transport via ABC system, encoded by 592010.4.peg.1974 or 592010.4.peg.1972 or 592010.4.peg.1970 or 592010.4.peg.1971 or 592010.4.peg.1973.
- proton [extracellular space] + L-leucine [extracellular space] ⇌ proton [cytosol] + L-leucine [cytosol]. L-leucine reversible transport via proton symport, encoded by 592010.4.peg.3084.
- proton [extracellular space] + L-lysinium(1+) [extracellular space] ⇌ proton [cytosol] + L-lysinium(1+) [cytosol]. L-lysine reversible transport via proton symport, no gene assigned.
- proton [extracellular space] + (S)-lactate [extracellular space] ⇌ proton [cytosol] + (S)-lactate [cytosol]. L-Lactate Reversible Transport via Proton Symport, encoded by 592010.4.peg.837.
- ATP [cytosol] + Water [cytosol] + Maltohexaose [extracellular space] → ADP [cytosol] + proton [cytosol] + Maltohexaose [cytosol] + hydrogenphosphate [cytosol]. maltohexaose transport via ABC system, encoded by (592010.4.peg.1860 or 592010.4.peg.723) or (592010.4.peg.722 or 592010.4.peg.1984 or 592010.4.peg.2259) or (592010.4.peg.1985 or 592010.4.peg.721 or 592010.4.peg.1858).
- ATP [cytosol] + Water [cytosol] + maltotriose [extracellular space] → ADP [cytosol] + proton [cytosol] + maltotriose [cytosol] + hydrogenphosphate [cytosol]. Maltotriose transport via ABC system (EC 3.6.3), encoded by (592010.4.peg.1985 or 592010.4.peg.721 or 592010.4.peg.1858) and (592010.4.peg.1860 or 592010.4.peg.723) and unknown gene and (592010.4.peg.722 or 592010.4.peg.1984 or 592010.4.peg.2259).
- ATP [cytosol] + Water [cytosol] + Maltose [extracellular space] → ADP [cytosol] + proton [cytosol] + Maltose [cytosol] + hydrogenphosphate [cytosol]. maltose transport via ABC system (EC 3.6.3.19), encoded by (unknown gene and (592010.4.peg.2029 or 592010.4.peg.1668 or 592010.4.peg.1675) and unknown gene) or ((592010.4.peg.1985 or 592010.4.peg.721 or 592010.4.peg.1858) and (592010.4.peg.1860 or 592010.4.peg.723) and (592010.4.peg.722 or 592010.4.peg.1984 or 592010.4.peg.2259)) or 592010.4.peg.2882 or ((592010.4.peg.2172 or 592010.4.peg.2844 or 592010.4.peg.2322 or 592010.4.peg.2260 or 592010.4.peg.2687) and (592010.4.peg.2323 or 592010.4.peg.2171) and (592010.4.peg.2890 or 592010.4.peg.2686 or 592010.4.peg.2324 or 592010.4.peg.2170)).
- ATP [cytosol] + Water [cytosol] + mannotriose (beta-1,4) [extracellular space] → ADP [cytosol] + proton [cytosol] + mannotriose (beta-1,4) [cytosol] + hydrogenphosphate [cytosol]. mannotriose transport via ABC transporter, no gene assigned.
- ATP [cytosol] + Water [cytosol] + L-methionyl-L-alanine [extracellular space] → ADP [cytosol] + proton [cytosol] + L-methionyl-L-alanine [cytosol] + hydrogenphosphate [cytosol]. L-methionyl-L-alanine transport via ABC system, encoded by 592010.4.peg.2830 or (592010.4.peg.978 or 592010.4.peg.2194 or 592010.4.peg.2834 or 592010.4.peg.2833 or 592010.4.peg.2264) or 592010.4.peg.2829 or 592010.4.peg.2831.
- ATP [cytosol] + Water [cytosol] + D-Methionine [extracellular space] → ADP [cytosol] + proton [cytosol] + D-Methionine [cytosol] + hydrogenphosphate [cytosol]. D-methionine transport via ABC system, encoded by unknown gene and 592010.4.peg.1311 and 592010.4.peg.1313.
- ATP [cytosol] + Water [cytosol] + L-Methionine Sulfoxide [extracellular space] → ADP [cytosol] + proton [cytosol] + L-Methionine Sulfoxide [cytosol] + hydrogenphosphate [cytosol]. L-methionine S-oxide transport via ABC system, encoded by unknown gene and 592010.4.peg.1311 and 592010.4.peg.1313.
- L-Methionine Sulfoxide + Reduced thioredoxin ⇌ Water + L-methionine + Oxidized thioredoxin in the cytosol. L-methionine-S-oxide reductase, reversible, encoded by 592010.4.peg.1657.
- ATP [cytosol] + Water [cytosol] + L-methionine-R-sulfoxide [extracellular space] → ADP [cytosol] + proton [cytosol] + L-methionine-R-sulfoxide [cytosol] + hydrogenphosphate [cytosol]. L-methionine R-oxide transport via ABC system, encoded by unknown gene and 592010.4.peg.1311 and 592010.4.peg.1313.
- ATP [cytosol] + Water [cytosol] + L-methionine [extracellular space] → ADP [cytosol] + proton [cytosol] + L-methionine [cytosol] + hydrogenphosphate [cytosol]. L-methionine transport via ABC system, encoded by unknown gene and 592010.4.peg.1311 and 592010.4.peg.1313.
- Menaquinone 7 [extracellular space] → Menaquinone 7 [cytosol]. Menaquinone secretion (menaquinone 7), no gene assigned.
- ATP [cytosol] + Water [cytosol] + Mn2+ [extracellular space] → ADP [cytosol] + proton [cytosol] + Mn2+ [cytosol] + hydrogenphosphate [cytosol]. manganese transport via ABC system (EC 3.6.3.35), encoded by 592010.4.peg.2022 and unknown gene and 592010.4.peg.2023 and 592010.4.peg.2024.
- proton [cytosol] + Nicotinate [cytosol] ⇌ proton [extracellular space] + Nicotinate [extracellular space]. Nicotinic acid transport by proton symport reversible, no gene assigned.
- Ammonium [extracellular space] ⇌ Ammonium [cytosol]. Transport of Ammonium ion, no gene assigned.
- O2 [extracellular space] ⇌ O2 [cytosol]. O2 Transport (Diffusion), no gene assigned.
- proton [extracellular space] + octadecanoate (n-C18:0) [extracellular space] → proton [cytosol] + octadecanoate (n-C18:0) [cytosol]. Octadecanoate transport via proton symport, no gene assigned.
- octadecanoate (n-C18:0) [extracellular space] ⇌ octadecanoate (n-C18:0) [cytosol]. Fatty Acid Transport via Diffusion, no gene assigned.
- ATP [cytosol] + Water [cytosol] + Lead [cytosol] → ADP [cytosol] + proton [cytosol] + Lead [extracellular space] + hydrogenphosphate [cytosol]. Lead (Pb+2) ABC transporter, encoded by 592010.4.peg.856 or 592010.4.peg.2330 or 592010.4.peg.727.
- proton [extracellular space] + L-phenylalanine [extracellular space] ⇌ proton [cytosol] + L-phenylalanine [cytosol]. L-phenylalanine reversible transport via proton symport, no gene assigned.
- 3 Sodium [extracellular space] + hydrogenphosphate [extracellular space] ⇌ 3 Sodium [cytosol] + hydrogenphosphate [cytosol]. Phosphate Transport In/Out via Three Na+ Symporter, encoded by 592010.4.peg.1217 or 592010.4.peg.2980.
- ATP [cytosol] + Water [cytosol] + (R)-Pantothenate [extracellular space] → ADP [cytosol] + proton [cytosol] + hydrogenphosphate [cytosol] + (R)-Pantothenate [cytosol]. Pantothenate transport via ECF transporter, no gene assigned.
- ATP [cytosol] + Water [cytosol] + L-proline [extracellular space] → ADP [cytosol] + proton [cytosol] + hydrogenphosphate [cytosol] + L-proline [cytosol]. L-proline transport via ABC system, encoded by 592010.4.peg.1901.
- Pyridoxal [extracellular space] ⇌ Pyridoxal [cytosol]. Transport of Pyridoxal, no gene assigned.
- proton [extracellular space] + Riboflavin [extracellular space] ⇌ proton [cytosol] + Riboflavin [cytosol]. riboflavin transport in via proton symport reversible, encoded by 592010.4.peg.770.
- proton [extracellular space] + L-serine [extracellular space] ⇌ proton [cytosol] + L-serine [cytosol]. L-serine reversible transport via proton symport, no gene assigned.
- ATP [cytosol] + Water [cytosol] + Siroheme [extracellular space] → ADP [cytosol] + proton [cytosol] + hydrogenphosphate [cytosol] + Siroheme [cytosol]. Siroheme transport via ABC system, no gene assigned.
- proton [extracellular space] + sulfate [extracellular space] ⇌ proton [cytosol] + sulfate [cytosol]. sulfate transport in via proton symport, no gene assigned.
- ATP [cytosol] + Water [cytosol] + Spermidine [extracellular space] → ADP [cytosol] + proton [cytosol] + hydrogenphosphate [cytosol] + Spermidine [cytosol]. spermidine transport via ABC system (EC 3.6.3.31), no gene assigned.
- ATP [cytosol] + Water [cytosol] + Stachyose [extracellular space] → ADP [cytosol] + proton [cytosol] + hydrogenphosphate [cytosol] + Stachyose [cytosol]. stachyose transport via ABC system (import), no gene assigned.
- proton [extracellular space] + Succinate [extracellular space] ⇌ proton [cytosol] + Succinate [cytosol]. succinate transport via proton symport, no gene assigned.
- proton [extracellular space] + Sucrose [extracellular space] → proton [cytosol] + Sucrose [cytosol]. sucrose transport in via proton symport, no gene assigned.
- ATP [cytosol] + Water [cytosol] + Taurine [extracellular space] → ADP [cytosol] + proton [cytosol] + hydrogenphosphate [cytosol] + Taurine [cytosol]. taurine transport via ABC system (EC 3.6.3.36), encoded by 592010.4.peg.1308.
- proton [extracellular space] + Thymidine [extracellular space] ⇌ proton [cytosol] + Thymidine [cytosol]. Thymidine Transport in via Proton Symport Reversible, no gene assigned.
- proton [cytosol] + Thiamin [extracellular space] ⇌ proton [extracellular space] + Thiamin [cytosol]. Thiamine Transport in via Proton Antiport, no gene assigned.
- proton [extracellular space] + L-threonine [extracellular space] ⇌ proton [cytosol] + L-threonine [cytosol]. L-threonine reversible transport via proton symport, no gene assigned.
- proton [extracellular space] + trimethylamine [extracellular space] ⇌ proton [cytosol] + trimethylamine [cytosol]. Trimethylamine transport via proton symport, reversible, no gene assigned.
- ATP [cytosol] + Water [cytosol] + Trehalose [extracellular space] → ADP [cytosol] + proton [cytosol] + hydrogenphosphate [cytosol] + Trehalose [cytosol]. trehalose  transport via ABC system, no gene assigned.
- proton [extracellular space] + L-tryptophan [extracellular space] ⇌ proton [cytosol] + L-tryptophan [cytosol]. L-tryptophan reversible transport via proton symport, no gene assigned.
- proton [extracellular space] + L-tyrosine [extracellular space] ⇌ proton [cytosol] + L-tyrosine [cytosol]. L-tyrosine reversible transport via proton symport, no gene assigned.
- ATP [cytosol] + Water [cytosol] + L-valine [extracellular space] → ADP [cytosol] + proton [cytosol] + hydrogenphosphate [cytosol] + L-valine [cytosol]. L-valine transport via ABC system, encoded by 592010.4.peg.1974 or 592010.4.peg.1972 or 592010.4.peg.1970 or 592010.4.peg.1973 or 592010.4.peg.1971.
- proton [extracellular space] + L-valine [extracellular space] ⇌ proton [cytosol] + L-valine [cytosol]. L-valine reversible transport via proton symport, encoded by 592010.4.peg.3084.
- aldehydo-D-xylose [extracellular space] ⇌ aldehydo-D-xylose [cytosol]. D-Xylose Reversible Transport, encoded by 592010.4.peg.1389 or 592010.4.peg.671.
- ATP [cytosol] + Water [cytosol] + Zinc [extracellular space] → ADP [cytosol] + proton [cytosol] + hydrogenphosphate [cytosol] + Zinc [cytosol]. zinc transport via ABC system (EC 3.6.3.5), encoded by 592010.4.peg.1614 and (592010.4.peg.1613 or 592010.4.peg.2025) and 592010.4.peg.1615.
- Chloride [extracellular space] ⇌ Chloride [cytosol]. Major Facilitator(MFS) TCDB:2.A.1.14.6, no gene assigned.
- ATP [cytosol] + Cu2+ [extracellular space] + Water [cytosol] → ADP [cytosol] + Cu2+ [cytosol] + proton [cytosol] + hydrogenphosphate [cytosol]. Copper transport via ABC system (EC 3.6.3.4), encoded by 592010.4.peg.856 or 592010.4.peg.2330 or 592010.4.peg.727.
- ATP [cytosol] + Cu2+ [cytosol] + Water [cytosol] → ADP [cytosol] + Cu2+ [extracellular space] + proton [cytosol] + hydrogenphosphate [cytosol]. Copper export via ATPase (EC 3.6.3, 3.6.3.4), encoded by 592010.4.peg.856 or 592010.4.peg.2330 or 592010.4.peg.727.
- ATP [cytosol] + Water [cytosol] + magnesium [extracellular space] → ADP [cytosol] + proton [cytosol] + magnesium [cytosol] + hydrogenphosphate [cytosol]. magnesium transport via ABC system (EC 3.6.3.2), no gene assigned.
- magnesium [cytosol] ⇌ magnesium [extracellular space]. magnesium transport in/out via permease (no H+), encoded by 592010.4.peg.815 or 592010.4.peg.1877.
- ATP [cytosol] + Water [cytosol] + D-ribose [cytosol] → ADP [cytosol] + proton [cytosol] + hydrogenphosphate [cytosol] + D-ribose [extracellular space]. D-ribose transport out via ABC system, encoded by unknown gene and (592010.4.peg.1237 or 592010.4.peg.2335 or 592010.4.peg.2233 or 592010.4.peg.2336 or 592010.4.peg.2481) and (592010.4.peg.2232 or 592010.4.peg.2480 or 592010.4.peg.2334 or 592010.4.peg.1086 or 592010.4.peg.1239 or 592010.4.peg.3021) and unknown gene.
- ATP [cytosol] + Water [cytosol] + D-ribose [extracellular space] → ADP [cytosol] + proton [cytosol] + hydrogenphosphate [cytosol] + D-ribose [cytosol]. D-ribose transport via ABC system (EC 3.6.3.17), encoded by unknown gene and (592010.4.peg.1237 or 592010.4.peg.2335 or 592010.4.peg.2233 or 592010.4.peg.2336 or 592010.4.peg.2481) and (592010.4.peg.2232 or 592010.4.peg.2480 or 592010.4.peg.2334 or 592010.4.peg.1086 or 592010.4.peg.1239 or 592010.4.peg.3021) and unknown gene.